KBase model GCF_000092905.1: D-Glutamine and D-glutamate metabolism
Organism: Kyrpidia tusciae DSM 2912
3 reactions and 3 genes.
The model file names no subsystems; reactions are grouped by the subsystem or pathway that their identifiers have in BiGG, VMH, KEGG or MetaCyc, so a group may be only a fragment of its pathway.

- ATP + L-Alanine + UDP-MurNAc => ADP + Phosphate + H+ + UDP-N-acetylmuramoyl-L-alanine in the cytosol. UDP-N-acetylmuramate:L-alanine ligase (ADP-forming) (EC 6.3.2.8), encoded by BTUS_RS03360. KEGG R03193.
- ATP + D-Glutamate + UDP-N-acetylmuramoyl-L-alanine => ADP + Phosphate + H+ + UDP-N-acetylmuramoyl-L-alanyl-D-glutamate in the cytosol. UDP-N-acetylmuramoyl-L-alanine:D-glutamate ligase(ADP-forming) (EC 6.3.2.9), encoded by BTUS_RS09290. KEGG R02783.
- L-Glutamate <=> D-Glutamate in the cytosol. glutamate racemase (EC 5.1.1.3), encoded by BTUS_RS07355. KEGG R00260.

Genes: BTUS_RS03360, BTUS_RS09290, BTUS_RS07355